Cardiolipin Biosynthesis CL(15:0/23:0/23:0/a-25:0) (SMP0300316, PW305959)

Organism: Mus musculus
Category: Metabolite Pathway / Metabolic
Propagated by homology from PW223986

Description
Cardiolipin (CL) is an important component of the inner mitochondrial membrane where it constitutes about 20% of the total lipid composition. It is essential for the optimal function of numerous enzymes that are involved in mitochondrial energy metabolism (Wikipedia). Cardiolipin biosynthesis occurs mainly in the mitochondria, but there also exists an alternative synthesis route for CDP-diacylglycerol that takes place in the endoplasmic reticulum. This second route may supplement this pathway. All membrane-localized enzymes are coloured dark green in the image. First, dihydroxyacetone phosphate (or glycerone phosphate) from glycolysis is used by the cytosolic enzyme glycerol-3-phosphate dehydrogenase [NAD(+)] to synthesize sn-glycerol 3-phosphate. Second, the mitochondrial outer membrane enzyme glycerol-3-phosphate acyltransferase esterifies an acyl-group to the sn-1 position of sn-glycerol 3-phosphate to form 1-acyl-sn-glycerol 3-phosphate (lysophosphatidic acid or LPA). Third, the enzyme 1-acyl-sn-glycerol-3-phosphate acyltransferase converts LPA into phosphatidic acid (PA or 1,2-diacyl-sn-glycerol 3-phosphate) by esterifying an acyl-group to the sn-2 position of the glycerol backbone. PA is then transferred to the inner mitochondrial membrane to continue cardiolipin synthesis. Fourth, magnesium-dependent phosphatidate cytidylyltransferase catalyzes the conversion of PA into CDP-diacylglycerol. Fifth, CDP-diacylglycerol--glycerol-3-phosphate 3-phosphatidyltransferase synthesizes phosphatidylglycerophosphate (PGP). Sixth, phosphatidylglycerophosphatase and protein-tyrosine phosphatase dephosphorylates PGP to form phosphatidylglycerol (PG). Last, cardiolipin synthase catalyzes the synthesis of cardiolipin by transferring a phosphatidyl group from a second CDP-diacylglycerol to PG. It requires a divalent metal cation cofactor.

Reactions among these elements
1. Dihydroxyacetone phosphate + NADH => Glycerol 3-phosphate + NAD; enzyme: Glycerol-3-phosphate dehydrogenase [NAD(+)], cytoplasmic (Gpd1)
2. CDP-DG(15:0/15:0) + Glycerol 3-phosphate => PGP(15:0/15:0) + Cytidine monophosphate; enzyme: CDP-diacylglycerol--glycerol-3-phosphate 3-phosphatidyltransferase, mitochondrial

Proteins
Glycerol-3-phosphate dehydrogenase [NAD(+)], cytoplasmic (Gpd1, P13707); Glycerol-3-phosphate dehydrogenase [NAD(+)], cytoplasmic (Gpd1, Q5DTS5); 1-Acyl-sn-glycerol-3-phosphate acyltransferase epsilon (Agpat5, Q9D1E8); 1-acyl-sn-glycerol-3-phosphate acyltransferase epsilon (Agpat5, Q8CGN6); Phosphatidate cytidylyltransferase 2 (Cds2, Q99L43); Phosphatidate cytidylyltransferase 2 (Cds2, Q6NSU1); CDP-diacylglycerol--glycerol-3-phosphate 3-phosphatidyltransferase, mitochondrial (Pgs1, Q8BHF7); CDP-diacylglycerol--glycerol-3-phosphate 3-phosphatidyltransferase, mitochondrial (Pgs1, Q8R4R7); Phosphatidylglycerophosphatase and protein-tyrosine phosphatase 1 (Ptpmt1, Q66GT5); Phosphatidylglycerophosphatase and protein-tyrosine phosphatase 1 (Ptpmt1, Q9D622); Glycerol-3-phosphate acyltransferase; Cardiolipin synthase

Genes in the diagram
Gpam, Crls1

Metabolites
CDP-DG(15:0/15:0); Coenzyme A; Cytidine monophosphate; Cytidine triphosphate; Dihydroxyacetone phosphate; Glycerol 3-phosphate; Hydrogen Ion; LysoPA(15:0/0:0); NAD; NADH; Oleoyl-CoA; PA(15:0/15:0); PG(16:0/16:0); PGP(15:0/15:0); Phosphate; Pyrophosphate; Tetradecanoyl-CoA ; Water

References
PMID 3027100, PMID 3755721, PMID 3015943, PMID 1721057, PMID 16682971, PMID 16141072